One subsystem of halo_keggmodel_10 (Halo-GEM), a genome-scale metabolic model of an organism that the file does not name: 86 reactions and 78 genes.

reaction | equation | compartment | EC | gene rule | PMID
ATP phosphohydrolase | H2O + ATP => ADP + Orthophosphate | system | 3.6.1.3, 3.6.1.5, 3.6.1.8, 3.6.1.15 | g1114 or g2411 or g3347 or g3419 or g0271 | -
ATP diphosphohydrolase (diphosphate-forming); | H2O + ATP => Diphosphate + AMP | system | 3.6.1.8, 3.6.1.9 | g0271 | -
ADP:ATP adenylyltransferase | ATP + ADP => Orthophosphate + P1,P4-Bis(5'-adenosyl)tetraphosphate | system | 2.7.7.53 | g0684 | -
P1,P4-bis(5'-adenosyl)-tetraphosphate nucleotidebisphosphohydrolase | H2O + P1,P4-Bis(5'-adenosyl)tetraphosphate => 2 ADP | system | 3.6.1.41 | g0984 | -
ATP:AMP phosphotransferase | ATP + AMP <=> 2 ADP | system | 2.7.4.3 | g1134 | -
AMP phosphoribohydrolase | H2O + AMP => D-Ribose 5-phosphate + Adenine | system | 3.2.2.4 | g2332 or g3935 | -
ATP:D-ribose-5-phosphate diphosphotransferase | ATP + D-Ribose 5-phosphate <=> AMP + 5-Phospho-alpha-D-ribose 1-diphosphate | system | 2.7.6.1 | g3159 | -
AMP:diphosphate phospho-D-ribosyltransferase | Diphosphate + AMP <=> 5-Phospho-alpha-D-ribose 1-diphosphate + Adenine | system | 2.4.2.7, 2.4.2.8 | g3668 or g3683 | -
5-phosphoribosylamine:diphosphate phospho-alpha-D-ribosyltransferase (glutamate-amidating) | Diphosphate + L-Glutamate + 5-Phosphoribosylamine <=> H2O + L-Glutamine + 5-Phospho-alpha-D-ribose 1-diphosphate | system | 2.4.2.14 | g3642 | -
Xanthosine-5'-phosphate:L-glutamine amido-ligase (AMP-forming) | H2O + ATP + L-Glutamine + Xanthosine 5'-phosphate <=> Diphosphate + AMP + L-Glutamate + GMP | system | 6.3.5.2 | g2742 | -
5'-Phosphoribosylformylglycinamide:L-glutamine amido-ligase (ADP-forming) | H2O + ATP + L-Glutamine + 5'-Phosphoribosyl-N-formylglycinamide <=> ADP + Orthophosphate + L-Glutamate + 2-(Formamido)-N1-(5'-phosphoribosyl)acetamidine | system | 6.3.5.3 | g1179 | -
2-(Formamido)-N1-(5-phosphoribosyl)acetamidine cyclo-ligase (ADP-forming) | ATP + 2-(Formamido)-N1-(5'-phosphoribosyl)acetamidine <=> ADP + Orthophosphate + Aminoimidazole ribotide | system | 6.3.3.1 | g3656 | -
5-amino-1-(5-phospho-D-ribosyl)imidazole:carbon-dioxide ligase (ADP-forming) | ATP + HCO3- + Aminoimidazole ribotide <=> ADP + Orthophosphate + 5-Carboxyamino-1-(5-phospho-D-ribosyl)imidazole | system | 6.3.4.18 | g0745 | -
5-carboxyamino-1-(5-phospho-D-ribosyl)imidazole carboxymutase | 5-Carboxyamino-1-(5-phospho-D-ribosyl)imidazole <=> 1-(5-Phospho-D-ribosyl)-5-amino-4-imidazolecarboxylate | system | 5.4.99.18 | g0746 | -
1-(5-Phosphoribosyl)-5-amino-4-carboxyimidazole:L-aspartate ligase (ADP-forming) | ATP + L-Aspartate + 1-(5-Phospho-D-ribosyl)-5-amino-4-imidazolecarboxylate <=> ADP + Orthophosphate + 1-(5'-Phosphoribosyl)-5-amino-4-(N-succinocarboxamide)-imidazole | system | 6.3.2.6 | g1165 | -
1-(5'-Phosphoribosyl)-5-amino-4-(N-succinocarboxamide)-imidazole AMP-lyase | 1-(5'-Phosphoribosyl)-5-amino-4-(N-succinocarboxamide)-imidazole <=> Fumarate + 1-(5'-Phosphoribosyl)-5-amino-4-imidazolecarboxamide | system | 4.3.2.2 | g3075 | -
N6-(1,2-dicarboxyethyl)AMP AMP-lyase (fumarate-forming) | N6-(1,2-Dicarboxyethyl)-AMP <=> AMP + Fumarate | system | 4.3.2.2 | g3075 | -
1-(5'-Phosphoribosyl)-5-amino-4-imidazolecarboxamide:pyrophosphate phosphoribosyltransferase | Diphosphate + 1-(5'-Phosphoribosyl)-5-amino-4-imidazolecarboxamide <=> 5-Phospho-alpha-D-ribose 1-diphosphate + 5-Amino-4-imidazolecarboxyamide | system | 2.4.2.7 | g3668 | -
IMP:diphosphate phospho-D-ribosyltransferase | Diphosphate + IMP <=> 5-Phospho-alpha-D-ribose 1-diphosphate + Hypoxanthine | system | 2.4.2.8 | g3683 or g1119 | -
GMP:diphosphate 5-phospho-alpha-D-ribosyltransferase | Diphosphate + GMP <=> 5-Phospho-alpha-D-ribose 1-diphosphate + Guanine | system | 2.4.2.7, 2.4.2.8, 2.4.2.22 | g3668 or g3683 or g3669 or g1119 | -
XMP:pyrophosphate phosphoribosyltransferase | Diphosphate + Xanthosine 5'-phosphate <=> 5-Phospho-alpha-D-ribose 1-diphosphate + Xanthine | system | 2.4.2.8, 2.4.2.22 | g3683 or g3669 or g1119 | -
Guanine aminohydrolase | H2O + Guanine <=> Ammonia + Xanthine | system | 3.5.4.3 | g2278 or g3712 | -
hypoxanthine:NAD+ oxidoreductase | H2O + NAD+ + Hypoxanthine <=> NADH + H+ + Xanthine | system | 1.17.1.4 | g2279 or g3714 or g3715 or g2280 | -
xanthine:NAD+ oxidoreductase | H2O + NAD+ + Xanthine <=> NADH + H+ + Urate | system | 1.17.1.4 | g2279 or g3714 or g3715 or g2280 | -
Xanthosine:orthophosphate ribosyltransferase | Orthophosphate + Xanthosine <=> Xanthine + alpha-D-Ribose 1-phosphate | system | 2.4.2.1, 2.4.2.- | g2888 | -
D-Ribose 1,5-phosphomutase | alpha-D-Ribose 1-phosphate <=> D-Ribose 5-phosphate | system | 5.4.2.2, 5.4.2.7 | g0542 or g2440 or g2889 | -
adenosine:phosphate alpha-D-ribosyltransferase | Orthophosphate + Adenosine <=> Adenine + alpha-D-Ribose 1-phosphate | system | 2.4.2.1 | g2888 | -
Adenine aminohydrolase | H2O + Adenine <=> Ammonia + Hypoxanthine | system | 3.5.4.2 | g0741 or g3146 or g3710 | -
inosine:phosphate alpha-D-ribosyltransferase | Orthophosphate + Inosine <=> Hypoxanthine + alpha-D-Ribose 1-phosphate | system | 2.4.2.1, 2.4.2.15 | g2888 | -
Deoxyinosine:orthophosphate ribosyltransferase | Orthophosphate + Deoxyinosine <=> Hypoxanthine + 2-Deoxy-D-ribose 1-phosphate | system | 2.4.2.1, 2.4.2.4 | g2888 | -
Deoxyguanosine:orthophosphate ribosyltransferase | Orthophosphate + Deoxyguanosine <=> Guanine + 2-Deoxy-D-ribose 1-phosphate | system | 2.4.2.1, 2.4.2.4 | g2888 | -
guanosine:phosphate alpha-D-ribosyltransferase | Orthophosphate + Guanosine <=> Guanine + alpha-D-Ribose 1-phosphate | system | 2.4.2.1, 2.4.2.15 | g2888 | -
Deoxyadenosine:orthophosphate ribosyltransferase | Orthophosphate + Deoxyadenosine <=> Adenine + 2-Deoxy-D-ribose 1-phosphate | system | 2.4.2.1 | g2888 | -
10-Formyltetrahydrofolate:5'-phosphoribosyl-5-amino-4-imidazolecarboxamide formyltransferase | 10-Formyltetrahydrofolate + 1-(5'-Phosphoribosyl)-5-amino-4-imidazolecarboxamide <=> Tetrahydrofolate + 1-(5'-Phosphoribosyl)-5-formamido-4-imidazolecarboxamide | system | 2.1.2.3 | g0083 | -
10-formyltetrahydrofolate:5'-phosphoribosylglycinamide formyltransferase | 10-Formyltetrahydrofolate + 5'-Phosphoribosylglycinamide <=> Tetrahydrofolate + 5'-Phosphoribosyl-N-formylglycinamide | system | 2.1.2.2 | g3655 | -
IMP 1,2-hydrolase (decyclizing) | H2O + IMP <=> 1-(5'-Phosphoribosyl)-5-formamido-4-imidazolecarboxamide | system | 2.1.2.3, 3.5.4.10 | g0083 | -
ATP:GMP phosphotransferase | ATP + GMP <=> ADP + GDP | system | 2.7.4.8 | g1860 | -
guanosine 5'-monophosphate phosphohydrolase | H2O + GMP <=> Orthophosphate + Guanosine | system | 3.1.3.5 | g0621 or g2184 or g1000 | -
Xanthosine-5'-phosphate:ammonia ligase (AMP-forming) | ATP + Ammonia + Xanthosine 5'-phosphate <=> Diphosphate + AMP + GMP | system | 6.3.5.2 | g2742 | -
adenosine 5'-monophosphate phosphohydrolase | H2O + AMP <=> Orthophosphate + Adenosine | system | 3.1.3.5 | g0621 or g2184 or g1000 | -
adenosine 3',5'-phosphate 5'-nucleotidohydrolase | H2O + 3',5'-Cyclic AMP => AMP | system | 3.1.4.17, 3.1.4.53 | g0470 | -
ATP:pyruvate 2-O-phosphotransferase | ATP + Pyruvate <=> ADP + Phosphoenolpyruvate | system | 2.7.1.40 | g1087 or g3400 | -
GTP:pyruvate 2-O-phosphotransferase | Pyruvate + GTP <=> GDP + Phosphoenolpyruvate | system | 2.7.1.40 | g1087 or g3400 | -
dATP:pyruvate 2-O-phosphotransferase | Pyruvate + dATP <=> Phosphoenolpyruvate + dADP | system | 2.7.1.40 | g1087 or g3400 | -
dGTP:pyruvate 2-O-phosphotransferase | Pyruvate + dGTP <=> Phosphoenolpyruvate + dGDP | system | 2.7.1.40 | g1087 or g3400 | -
ATP:dGDP phosphotransferase | ATP + dGDP <=> ADP + dGTP | system | 2.7.4.6 | g2611 | -
2'-Deoxyguanosine 5'-triphosphate diphosphohydrolase | H2O + dGTP => Diphosphate + dGMP | system | 3.6.1.- | g1918 | -
2'-deoxyguanosine 5'-monophosphate phosphohydrolase | H2O + dGMP <=> Orthophosphate + Deoxyguanosine | system | 3.1.3.5, 3.1.3.89 | g0621 or g2184 or g1000 | -
ATP:dGMP phosphotransferase | ATP + dGMP <=> ADP + dGDP | system | 2.7.4.8, 2.7.4.12 | g1860 | -
2'-Deoxyguanosine 5'-diphosphate:oxidized-thioredoxin 2'-oxidoreductase | H2O + Thioredoxin disulfide + dGDP <=> GDP + Thioredoxin | system | 1.17.4.1 | g2066 or g0304 or g0303 | -
2'-Deoxyadenosine 5'-diphosphate:oxidized-thioredoxin 2'-oxidoreductase | H2O + dADP + Thioredoxin disulfide <=> ADP + Thioredoxin | system | 1.17.4.1 | g2066 or g0304 or g0303 | -
dGTP triphosphohydrolase | H2O + dGTP => Deoxyguanosine + Triphosphate | system | 3.1.5.1 | g1971 | -
ATP:dADP phosphotransferase | ATP + dADP <=> ADP + dATP | system | 2.7.4.6 | g2611 | -
ATP:dAMP phosphotransferase | ATP + dAMP <=> ADP + dADP | system | 2.7.4.3, 2.7.4.11 | g1134 | -
ATP:GDP phosphotransferase | ATP + GDP <=> ADP + GTP | system | 2.7.4.6 | g2611 | -
GTP diphosphohydrolase (diphosphate-forming); | H2O + GTP => Diphosphate + GMP | system | 3.6.1.8, 3.6.1.- | g1918 or g0271 | -
ATP:GTP 3'-diphosphotransferase | ATP + GTP => AMP + Guanosine 3'-diphosphate 5'-triphosphate | system | 2.7.6.5 | g0272 or g1858 or g1857 | -
guanosine 3'-diphosphate 5'-triphosphate 5'-phosphohydrolase | H2O + Guanosine 3'-diphosphate 5'-triphosphate <=> Orthophosphate + Guanosine 3',5'-bis(diphosphate) | system | 3.6.1.11, 3.6.1.40 | g2478 | -
guanosine-3',5'-bis(diphosphate) 3'-diphosphohydrolase | H2O + Guanosine 3',5'-bis(diphosphate) <=> Diphosphate + GDP | system | 3.1.7.2 | g1858 or g1857 | -
ATP:IDP phosphotransferase | ATP + IDP <=> ADP + ITP | system | 2.7.4.6 | g2611 | -
Inosine 5'-triphosphate pyrophosphohydrolase | H2O + ITP => Diphosphate + IMP | system | 3.6.1.8, 3.6.1.66, 3.6.1.- | g1918 or g0271 | -
inosine 5'-monophosphate phosphohydrolase | H2O + IMP <=> Orthophosphate + Inosine | system | 3.1.3.5, 3.1.3.99 | g0621 or g2184 or g1000 | -
IMP:NAD+ oxidoreductase | H2O + NAD+ + IMP <=> NADH + H+ + Xanthosine 5'-phosphate | system | 1.1.1.205 | g2741 | -
xanthosine 5'-phosphate phosphohydrolase | H2O + Xanthosine 5'-phosphate <=> Orthophosphate + Xanthosine | system | 3.1.3.5 | g0621 or g2184 or g1000 | -
IMP:L-aspartate ligase (GDP-forming) | GTP + L-Aspartate + IMP <=> Orthophosphate + GDP + N6-(1,2-Dicarboxyethyl)-AMP | system | 6.3.4.4 | g0425 | -
ADP-ribose ribophosphohydrolase | H2O + ADP-ribose => AMP + D-Ribose 5-phosphate | system | 3.6.1.13, 3.6.1.21, 3.6.1.53, 3.6.1.- | g0472 or g0622 or g3078 | -
2'-deoxyadenosine 5'-monophosphate phosphohydrolase | H2O + dAMP <=> Orthophosphate + Deoxyadenosine | system | 3.1.3.5, 3.1.3.89 | g0621 or g2184 or g1000 | -
XTP pyrophosphohydrolase; | H2O + XTP => Diphosphate + Xanthosine 5'-phosphate | system | 3.6.1.66, 3.6.1.- | g1918 | -
ATP:dIDP phosphotransferase | ATP + dIDP <=> ADP + dITP | system | 2.7.4.6 | g2611 | -
2'-Deoxyinosine-5'-triphosphate pyrophosphohydrolase; | H2O + dITP => Diphosphate + 2'-Deoxyinosine 5'-phosphate | system | 3.6.1.66, 3.6.1.- | g1918 | -
2',3'-Cyclic AMP 3'-nucleotidohydrolase | H2O + 2',3'-Cyclic AMP => 3'-AMP | system | 3.1.4.16 | g2184 | -
adenosine 3'-phosphate phosphohydrolase | H2O + 3'-AMP => Orthophosphate + Adenosine | system | 3.1.3.6 | g2184 | -
5-Phospho-D-ribosylamine:glycine ligase (ADP-forming) | ATP + Glycine + 5-Phosphoribosylamine <=> ADP + Orthophosphate + 5'-Phosphoribosylglycinamide | system | 6.3.4.13 | g0687 | -
2',3'-Cyclic GMP 3'-nucleotidohydrolase | H2O + 2',3'-Cyclic GMP => Guanosine 3'-phosphate | system | 3.1.4.16 | g2184 | -
Guanosine 3'-phosphate phosphohydrolase | H2O + Guanosine 3'-phosphate => Orthophosphate + Guanosine | system | 3.1.3.6 | g2184 | -
Ureidoglycine aminohydrolase; | H2O + (S)-Ureidoglycine <=> Ammonia + (S)-Ureidoglycolate | system | 3.5.3.26 | g1090 | -
(S)-ureidoglycolate urea-lyase (glyoxylate-forming) | (S)-Ureidoglycolate <=> Glyoxylate + Urea | system | 4.3.2.3 | g1089 | -
Urea amidohydrolase | H2O + Urea <=> CO2 + 2 Ammonia | system | 3.5.1.5 | g1696 or g1697 or g1698 | -
5-hydroxyisourate amidohydrolase | H2O + 5-Hydroxyisourate <=> 5-Hydroxy-2-oxo-4-ureido-2,5-dihydro-1H-imidazole-5-carboxylate | system | 3.5.2.17 | g1097 or g3352 or g1574 | -
5-hydroxy-2-oxo-4-ureido-2,5-dihydro-1H-imidazole-5-carboxylate carboxy-lyase [(S)-allantoin-forming] | 5-Hydroxy-2-oxo-4-ureido-2,5-dihydro-1H-imidazole-5-carboxylate <=> CO2 + (S)-Allantoin | system | 4.1.1.97 | g1098 or g3368 | -
(S)-allantoin amidohydrolase | H2O + (S)-Allantoin <=> Allantoate | system | 3.5.2.5 | g1091 | -
allantoin racemase | (S)-Allantoin <=> (R)(-)-Allantoin | system | 5.1.99.3 | g1092 | -
oxamate amidohydrolase | H2O + Oxamate <=> Ammonia + Oxalate | system | 3.5.1.126 | g3105 | -
ATP:adenylylsulfate 3'-phosphotransferase | ATP + Adenylyl sulfate <=> ADP + 3'-Phosphoadenylyl sulfate | system | 2.7.1.25 | g0550 or g0468 | -
ATP:sulfate adenylyltransferase | ATP + Sulfate <=> Diphosphate + Adenylyl sulfate | system | 2.7.7.4 | g0469 or g0551 or g0550 or g0468 | -
APS:ATP adenylyltransferase | ATP + Adenylyl sulfate => Sulfate + P1,P4-Bis(5'-adenosyl)tetraphosphate | system | 2.7.7.53 | g0684 | -

Subsystem: Purine metabolism